Peptidoglycan biosynthesis in Anaerotignum lactatifermentans (metagenomic species pangenome msp_0242)
Subsystem of Gut microbiome atlas model msp_0242, a genome-scale metabolic model of Anaerotignum lactatifermentans (metagenomic species pangenome msp_0242). It holds 8 reactions.
The model file names no subsystems; reactions are grouped by the subsystem or pathway that their identifiers have in BiGG, VMH, KEGG or MetaCyc, so a group may be only a fragment of its pathway.

reaction | equation | compartment | EC | gene rule | PMID
UDP-N-acetylmuramoyl-L-alanyl-D-glutamyl-L-lysine:alanyl-D-alanine | ATP + Ala-Ala + UDP-N-acetylmuramoyl-L-alanyl-D-glutamyl-L-lysine -> ADP + Phosphate + H+ + UDP-N-acetylmuramoyl-L-alanyl-D-glutamyl-L-lysyl-D-alanyl-D-alanine | cytosol | 6.3.2.10 | - | -
UDP-N-acetylmuramoyl-L-alanyl-D-glutamyl-L-lysine:alanyl-D-alanine | ATP + Ala-Ala + UDP-N-acetylmuramoyl-L-alanyl-gamma-D-glutamyl-L-lysine -> ADP + Phosphate + H+ + UDPMurAc(oyl-L-Ala-D-gamma-Glu-L-Lys-D-Ala-D-Ala) | cytosol | 6.3.2.10 | - | -
UDPMurAc(oyl-L-Ala-D-gamma-Glu-L-Lys-D-Ala-D-Ala):undecaprenyl- | Undecaprenylphosphate + UDPMurAc(oyl-L-Ala-D-gamma-Glu-L-Lys-D-Ala-D-Ala) <-> UMP + MurAc(oyl-L-Ala-D-gamma-Glu-L-Lys-D-Ala-D-Ala)-diphospho- undecaprenol | cytosol | 2.7.8.13 | - | -
UDPMurAc(oyl-L-Ala-D-gamma-Glu-L-Lys-D-Ala-D-Ala):undecaprenyl- | Undecaprenylphosphate + UDP-N-acetylmuramoyl-L-alanyl-D-glutamyl-6-carboxy-L-lysyl-D-alanyl- D-alanine <-> UMP + Undecaprenyl-diphospho-N-acetylmuramoyl-L-alanyl-D-glutamyl-meso-2-6-diaminopimeloyl-D-alanyl-D-alanine | cytosol | 2.7.8.13 | - | -
UDP-N-acetylglucosamine-N-acetylmuramyl-(pentapeptide)pyrophosphoryl-undecaprenol N-acetylglucosamine transferase | UDP-N-acetylglucosamine + Undecaprenyl-diphospho-N-acetylmuramoyl-L-alanyl-D-glutamyl-meso-2-6-diaminopimeloyl-D-alanyl-D-alanine <-> UDP + Undecaprenyl-diphospho-N-acetylmuramoyl--N-acetylglucosamine-L-ala-D-glu-meso-2-6-diaminopimeloyl-D-ala-D-ala | cytosol | 2.4.1.227 | - | -
UDP-N-acetylglucosamine-N-acetylmuramyl-(pentapeptide)pyrophosphoryl-undecaprenol N-acetylglucosamine transferase | UDP-N-acetylglucosamine + MurAc(oyl-L-Ala-D-gamma-Glu-L-Lys-D-Ala-D-Ala)-diphospho- undecaprenol <-> UDP + Undecaprenyl-diphospho-N-acetylmuramoyl-(N-acetylglucosamine)-L-alanyl-gamma-D-glutamyl-L-lysyl-D-alanyl-D-alanine | cytosol | 2.4.1.227 | - | -
Undecaprenyl-diphospho-N-acetylmuramoyl-(N-acetylglucosamine)- | ATP + NH3 + Undecaprenyl-diphospho-N-acetylmuramoyl-(N-acetylglucosamine)-L-alanyl-gamma-D-glutamyl-L-lysyl-D-alanyl-D-alanine -> ADP + Phosphate + H+ + Undecaprenyl-diphospho-N-acetylmuramoyl-(N-acetylglucosamine)-L-alanyl-D-isoglutaminyl-L-lysyl-D-alanyl-D-alanine | cytosol | 6.3.1.2 | - | -
Undecaprenyl-diphosphate phosphohydrolase | H2O + Bactoprenyl diphosphate -> Phosphate + H+ + Undecaprenylphosphate | cytosol | 3.6.1.27 | - | -